Organism: Desulfovibrio piger ATCC 29098
Category: Metabolite Pathway / Metabolic
Propagated by homology from SMP0002075

Description:
The degradation of deoxycytidine starts with deoxycytidine being introduced into the cytosol through either a nupG or nupC symporter. Once inside, it can can be degrade through water,a hydrogen ion and a deoxycytidien deaminsa resultin in the release of a ammonium and a a deoxyuridine. The deoxyuridine is then degraded through a uracil phosphorylase resulting in the release of a deoxyribose 1-phosphate and a uracil. The degradation of thymidine starts with thymidine being introduced into the cytosol through either a nupG or nupC symporter. Thymidine is then degrades through a phosphorylase resulting in the release of a thymine and a deoxyribose 1-phosphate.

Pathway: Pyrimidine Deoxyribonucleosides Degradation (SMP0518825)